Roseibacterium-elongatum (paromita98/RECONSTRUCTION-OF-GENOME-SCALE-METABOLIC-MODEL): arsenate detoxification I
Organism: Roseicyclus elongatus
3 reactions and 20 genes.

1. ATP phosphohydrolase (protein-secreting), EC 7.1.2.2, 3.6.3.14
   H2O + ATP -> Phosphate + H+ + ADP  (cytosol)
   Genes: NZ_CP004372_1_1868873_1870408 or NZ_CP004372_1_2251931_2252971 or NZ_CP004372_1_2356449_2355784 or NZ_CP004372_1_2799823_2800569 or NZ_CP004372_1_2938859_2937786
   KEGG R00086; MetaNetX MNXR96131

2. phosphate-transporting ATPase, EC 7.3.2.1, 3.6.3.27
   H2O [cytosol] + ATP [cytosol] + Phosphate [extracellular space] -> 2 Phosphate [cytosol] + H+ [cytosol] + ADP [cytosol]
   Genes: NZ_CP004372_1_1272851_1271781 or NZ_CP004372_1_2356449_2355784 or NZ_CP004372_1_2380968_2379979 or NZ_CP004372_1_2799823_2800569 or NZ_CP004372_1_3344789_3346021
   MetaNetX MNXR102870

3. ATP phosphohydrolase (ferric-ion-transporting), EC 3.6.3.30, 7.2.2.e
   H2O [cytosol] + ATP [cytosol] + fe3 [extracellular space] -> Phosphate [cytosol] + H+ [cytosol] + fe3 [cytosol] + ADP [cytosol]
   Genes: NZ_CP004372_1_1218121_1216604 or NZ_CP004372_1_1272851_1271970 or NZ_CP004372_1_141053_140028 or NZ_CP004372_1_1663570_1661729 or NZ_CP004372_1_166885_165533 or NZ_CP004372_1_2008251_2009174 or NZ_CP004372_1_2040220_2039528 or NZ_CP004372_1_209153_208107 or NZ_CP004372_1_2155209_2155901 or NZ_CP004372_1_3472449_3470740 or NZ_CP004372_1_597142_594761 or NZ_CP004372_1_867037_867612
   MetaNetX MNXR99525